Lactobacillus brevis strain NPS-QW-145 (Tjmoutinho/Lactobacillus): Cysteine and methionine metabolism
Organism: Levilactobacillus brevis
6 reactions and 6 genes.
The model file names no subsystems; reactions are grouped by the subsystem or pathway that their identifiers have in BiGG, VMH, KEGG or MetaCyc, so a group may be only a fragment of its pathway.

1. acetyl-CoA:L-serine O-acetyltransferase (rxn00423_c), EC 2.3.1.30
   Acetyl-CoA + L-Serine -> CoA + O-Acetyl-L-serine  (cytosol)
   Genes: 1580__SBML_DOTBSBML_DOT__peg_._111

2. Methylthioadenosine methylthioribohydrolase (rxn01021_c), EC 3.2.2.16, 3.2.2.9
   H2O + 5-Methylthioadenosine <-> Adenine + 5-Methylthio-D-ribose  (cytosol)
   Genes: 1580__SBML_DOTBSBML_DOT__peg_._1785 and 1580__SBML_DOTBSBML_DOT__peg_._1785

3. S-Adenosyl-L-homocysteine homocysteinylribohydrolase (rxn00143_c), EC 3.2.2.9
   H2O + S-Adenosyl-homocysteine <-> Adenine + S-Ribosylhomocysteine  (cytosol)
   Genes: 1580__SBML_DOTBSBML_DOT__peg_._1785 and 1580__SBML_DOTBSBML_DOT__peg_._1785

4. ATP:L-methionine S-adenosyltransferase (rxn00126_c), EC 2.5.1.6
   H2O + ATP + L-Methionine -> Phosphate + PPi + S-Adenosyl-L-methionine + H+  (cytosol)
   Genes: 1580__SBML_DOTBSBML_DOT__peg_._1874

5. 3-Mercaptolactate:NAD+ oxidoreductase (rxn02228_c), EC 1.1.1.27
   NAD + 3-Mercaptolactate <-> NADH + H+ + Mercaptopyruvate  (cytosol)
   Genes: 1580__SBML_DOTBSBML_DOT__peg_._1753 or 1580__SBML_DOTBSBML_DOT__peg_._844

6. S-Adenosyl-L-homocysteine hydrolase (rxn00141_c), EC 3.3.1.1
   H2O + S-Adenosyl-homocysteine <-> Homocysteine + Adenosine  (cytosol)
   Genes: 1580__SBML_DOTBSBML_DOT__peg_._1361